One subsystem of Path2Models BMID000000140266, a genome-scale metabolic model of Caldicellulosiruptor saccharolyticus (strain ATCC 43494 / DSM 8903): 1 reaction and 8 genes.
The model assigns no subsystems; reactions are grouped by the KEGG pathway of their KEGG reaction, so a group may be only a fragment of its pathway. Arrows are two-way because the pipeline did not curate directions.

- 2,4-Diamino-6-nitrotoluene <-> 2,4-Diamino-6-hydroxylaminotoluene in the intracellular. R08034 (EC 1.12.7.2, 1.12.99.6, 1.2.7.1, 1.2.7.4, 1.2.99.2, 2.1.1.245), encoded by Csac_1458 or Csac_1459 or Csac_1460 or Csac_1461 or Csac_2248 or Csac_2249 or Csac_0400 or Csac_0401.

Subsystem: Nitrotoluene degradation